Toluene degradation in an organism or community that the file does not name
Subsystem of 1496.3131.PATRIC.KEGGprot.bhi (csbl/cdifficile_diet_interactions), a genome-scale metabolic model of an organism or community that the file does not name. It holds 7 reactions and 4 genes.
The model file names no subsystems; reactions are grouped by the subsystem or pathway that their identifiers have in BiGG, VMH, KEGG or MetaCyc, so a group may be only a fragment of its pathway.
The model names genes by KEGG entries, such as pla:Plav_2252. These are probably homologs, not this organism's own genes.

1. Dienelactone Hydrolase (rxn16084_c), EC 3.1.1.45
   2-Chloro-5-methyl-cis-dienelactone + H2O <=> 2-Chloro-5-methylmaleylacetate + H+  (cytosol)
   Genes: pla:Plav_2252 or mgy:MGMSRv2__3679

2. Dienelactone Hydrolase (rxn16082_c), EC 3.1.1.45
   3-Chloro-2-methylmaleylacetate + H+ => 3-Chloro-2-methyldienelactone + H2O  (cytosol)
   Genes: pla:Plav_2252 or mgy:MGMSRv2__3679

3. 4-Methylmuconolactone lyase (decyclizing) (rxn03612_c), EC 5.5.1.1, 5.5.1.7
   4-Methylmuconolactone => H+ + 3-Methyl-cis,cis-muconate  (cytosol)
   Genes: pdx:Psed_0821

4. muconate cycloisomerase (rxn16091_c), EC 5.5.1.1
   3-Methyl-cis,cis-muconate + H+ <=> 3-Methylmuconolactone  (cytosol)
   Genes: pdx:Psed_0821

5. Toluene,NADPH:oxogen oxidoreductase (2-hydroxylating) (rxn02540_c), EC 1.14.13.7
   Toluol + NADPH + O2 + H+ => o-Cresol + H2O + NADP  (cytosol)
   Genes: marj:MARI_05380

6. o-Cresol,NADPH:oxogen oxidoreductase (2-hydroxylating) (rxn02577_c), EC 1.14.13.7
   NADPH + O2 + H+ + o-Cresol => 3-Methylcatechol + H2O + NADP  (cytosol)
   Genes: marj:MARI_05380

7. 4-Hydroxybenzaldehyde:NADP+ oxidoreductase (rxn00958_c), EC 1.2.1.7
   H2O + NADP + p-Hydroxybenzaldehyde <=> NADPH + 2 H+ + 4-Hydroxybenzoate  (cytosol)